coral bioluminescence in an organism or community that the file does not name
Subsystem of metaCycRxns (SysBioChalmers/RAVEN), a genome-scale metabolic model of an organism or community that the file does not name. It holds 7 reactions.

reaction | equation | compartment | EC | gene rule | PMID
RENILLA-LUCIFERIN-SULFOTRANSFERASE-RXN: 3'-Phosphoadenylylsulfate:Renilla luciferin sulfotransferase | Adenosine 3-5-bisphosphate + Luciferyl sulfate + H+ -> 3-phosphoadenylylsulfate + Renilla luciferin | several | 2.8.2.10 | - | -
RXN-18865 | Excited-GFP -> GFP + hn | several | - | - | -
RXN-18867 | CPD-20235 + GFP + H+ -> Coelenteramides + Excited-GFP | several | - | - | -
RXN-18859 | 3 Ca2+ + Coelenterazine-CBP -> CBP-Calcium + Coelenterazines | several | - | - | -
RXN-18875 | Coelenterazines + O2 -> Coelenterazin-dioxetanone | several | - | - | -
RXN-18866 | Coelenterazin-dioxetanone -> CO2 + CPD-20235 + H+ | several | - | - | -
RXN-18858 | Coelenterazine-binding-proteins + Coelenterazines -> Coelenterazine-CBP | several | - | - | -